Cardiolipin Biosynthesis CL(8:0/11:0/a-15:0/a-21:0) (SMP0305629)

Organism: Mus musculus
Category: Metabolite Pathway / Metabolic

Description:
Cardiolipin (CL) is an important component of the inner mitochondrial membrane where it constitutes about 20% of the total lipid composition. It is essential for the optimal function of numerous enzymes that are involved in mitochondrial energy metabolism (Wikipedia). Cardiolipin biosynthesis occurs mainly in the mitochondria, but there also exists an alternative synthesis route for CDP-diacylglycerol that takes place in the endoplasmic reticulum. This second route may supplement this pathway. All membrane-localized enzymes are coloured dark green in the image. First, dihydroxyacetone phosphate (or glycerone phosphate) from glycolysis is used by the cytosolic enzyme glycerol-3-phosphate dehydrogenase [NAD(+)] to synthesize sn-glycerol 3-phosphate. Second, the mitochondrial outer membrane enzyme glycerol-3-phosphate acyltransferase esterifies an acyl-group to the sn-1 position of sn-glycerol 3-phosphate to form 1-acyl-sn-glycerol 3-phosphate (lysophosphatidic acid or LPA). Third, the enzyme 1-acyl-sn-glycerol-3-phosphate acyltransferase converts LPA into phosphatidic acid (PA or 1,2-diacyl-sn-glycerol 3-phosphate) by esterifying an acyl-group to the sn-2 position of the glycerol backbone. PA is then transferred to the inner mitochondrial membrane to continue cardiolipin synthesis. Fourth, magnesium-dependent phosphatidate cytidylyltransferase catalyzes the conversion of PA into CDP-diacylglycerol. Fifth, CDP-diacylglycerol--glycerol-3-phosphate 3-phosphatidyltransferase synthesizes phosphatidylglycerophosphate (PGP). Sixth, phosphatidylglycerophosphatase and protein-tyrosine phosphatase dephosphorylates PGP to form phosphatidylglycerol (PG). Last, cardiolipin synthase catalyzes the synthesis of cardiolipin by transferring a phosphatidyl group from a second CDP-diacylglycerol to PG. It requires a divalent metal cation cofactor.

Reactions among these elements:
1. Dihydroxyacetone phosphate + NADH => Glycerol 3-phosphate + NAD; catalyst: Glycerol-3-phosphate dehydrogenase [NAD(+)], cytoplasmic (Gpd1)
2. Octanoyl-CoA + Glycerol 3-phosphate => Coenzyme A + LysoPA(8:0/0:0); catalyst: Glycerol-3-phosphate acyltransferase (Gpam)

Proteins:
Glycerol-3-phosphate dehydrogenase [NAD(+)], cytoplasmic (Gpd1, P13707); Glycerol-3-phosphate dehydrogenase [NAD(+)], cytoplasmic (Gpd1, Q5DTS5); 1-Acyl-sn-glycerol-3-phosphate acyltransferase epsilon (Agpat5, Q9D1E8); 1-acyl-sn-glycerol-3-phosphate acyltransferase epsilon (Agpat5, Q8CGN6); Phosphatidate cytidylyltransferase 2 (Cds2, Q99L43); Phosphatidate cytidylyltransferase 2 (Cds2, Q6NSU1); CDP-diacylglycerol--glycerol-3-phosphate 3-phosphatidyltransferase, mitochondrial (Pgs1, Q8BHF7); CDP-diacylglycerol--glycerol-3-phosphate 3-phosphatidyltransferase, mitochondrial (Pgs1, Q8R4R7); Phosphatidylglycerophosphatase and protein-tyrosine phosphatase 1 (Ptpmt1, Q66GT5); Phosphatidylglycerophosphatase and protein-tyrosine phosphatase 1 (Ptpmt1, Q9D622); Glycerol-3-phosphate acyltransferase; Cardiolipin synthase

Genes in the diagram:
Gpam, Crls1

Metabolites:
CDP-DG(a-15:0/a-21:0); Coenzyme A; Cytidine monophosphate; Cytidine triphosphate; Dihydroxyacetone phosphate; Glycerol 3-phosphate; Hydrogen Ion; LysoPA(8:0/0:0); NAD; NADH; Octanoyl-CoA; PG(16:0/16:0); Phosphate; Pyrophosphate; Undecanoyl-CoA; Water

References:
PMID 3027100, PMID 3755721, PMID 3015943, PMID 1721057, PMID 16682971, PMID 16141072